A KEGG organism pathway
Organism: Pedobacter ginsengisoli (Prokaryotes > Bacteria > Bacteroidota > Pedobacter)
Derived from the reference map by orthology, which does not show that the pathway is active here.
Only part of this genome's gene assignments is listed here.

## Reaction sequence 1
(1) ADP => dADP. dADP + Thioredoxin disulfide + H2O <=> Thioredoxin + ADP (R02017, EC 1.17.4.1). Catalysed by ribonucleoside-diphosphate reductase alpha chain: CPT03_21615; ribonucleoside-diphosphate reductase beta chain: CPT03_21610.
(2) dADP <=> dATP. ATP + dADP <=> ADP + dATP (R01137, EC 2.7.4.6). Catalysed by nucleoside-diphosphate kinase: CPT03_21045.
(3) New starting compound: GDP => dGDP. dGDP + Thioredoxin disulfide + H2O <=> GDP + Thioredoxin (R02019, EC 1.17.4.1). Catalysed by ribonucleoside-diphosphate reductase alpha chain: CPT03_21615; ribonucleoside-diphosphate reductase beta chain: CPT03_21610.
(4) dGDP <=> dGTP. ATP + dGDP <=> ADP + dGTP (R01857, EC 2.7.4.6). Catalysed by nucleoside-diphosphate kinase: CPT03_21045.
(5) New starting compound: CDP => dCDP. dCDP + Thioredoxin disulfide + H2O <=> Thioredoxin + CDP (R02024, EC 1.17.4.1). Catalysed by ribonucleoside-diphosphate reductase alpha chain: CPT03_21615; ribonucleoside-diphosphate reductase beta chain: CPT03_21610.
(6) dCDP <=> dCTP. ATP + dCDP <=> ADP + dCTP (R02326, EC 2.7.4.6). Catalysed by nucleoside-diphosphate kinase: CPT03_21045.
(7) New starting compound: UDP <=> dUDP. dUDP + Thioredoxin disulfide + H2O <=> Thioredoxin + UDP (R02018, EC 1.17.4.1). Catalysed by ribonucleoside-diphosphate reductase alpha chain: CPT03_21615; ribonucleoside-diphosphate reductase beta chain: CPT03_21610.
(8) dUDP <=> dUTP. ATP + dUDP <=> ADP + dUTP (R02331, EC 2.7.4.6). Catalysed by nucleoside-diphosphate kinase: CPT03_21045.

## Reaction sequence 2
(1) IMP => Xanthosine 5'-phosphate. IMP + NAD+ + H2O <=> Xanthosine 5'-phosphate + NADH + H+ (R01130, EC 1.1.1.205). Catalysed by IMP dehydrogenase: CPT03_10465.
(2) Xanthosine 5'-phosphate => GMP. ATP + Xanthosine 5'-phosphate + Ammonia <=> AMP + Diphosphate + GMP (R01230, EC 6.3.5.2). Catalysed by GMP synthase (glutamine-hydrolysing): CPT03_22510. Alternatively: ATP + Xanthosine 5'-phosphate + L-Glutamine + H2O <=> AMP + Diphosphate + GMP + L-Glutamate (R01231, EC 6.3.5.2). Catalysed by GMP synthase (glutamine-hydrolysing): CPT03_22510.
(3) GMP <=> GDP. ATP + GMP <=> ADP + GDP (R00332, EC 2.7.4.8). Catalysed by guanylate kinase: CPT03_18080.
(4) GDP <=> GTP. ATP + GDP <=> ADP + GTP (R00330, EC 2.7.4.6). Catalysed by nucleoside-diphosphate kinase: CPT03_21045.

## Reaction sequence 3
(1) UMP <=> UDP. ATP + UMP <=> ADP + UDP (R00158, EC 2.7.4.22). Catalysed by uridylate kinase: CPT03_19335.
(2) UDP <=> UTP. ATP + UDP <=> ADP + UTP (R00156, EC 2.7.4.6). Catalysed by nucleoside-diphosphate kinase: CPT03_21045.
(3) UTP => CTP. ATP + UTP + Ammonia <=> ADP + Orthophosphate + CTP (R00571, EC 6.3.4.2). Catalysed by CTP synthase: CPT03_04935. Alternatively: ATP + UTP + L-Glutamine + H2O <=> ADP + Orthophosphate + CTP + L-Glutamate (R00573, EC 6.3.4.2). Catalysed by CTP synthase: CPT03_04935.
(4) CTP <=> CDP. ATP + CDP <=> ADP + CTP (R00570, EC 2.7.4.6). Catalysed by nucleoside-diphosphate kinase: CPT03_21045.

## Reaction sequence 4
(1) IMP => N6-(1,2-Dicarboxyethyl)-AMP. GTP + IMP + L-Aspartate <=> GDP + Orthophosphate + N6-(1,2-Dicarboxyethyl)-AMP (R01135, EC 6.3.4.4). Catalysed by adenylosuccinate synthase: CPT03_00425.
(2) N6-(1,2-Dicarboxyethyl)-AMP => AMP. N6-(1,2-Dicarboxyethyl)-AMP <=> Fumarate + AMP (R01083, EC 4.3.2.2). Catalysed by adenylosuccinate lyase: CPT03_02970.
(3) AMP <=> ADP. ATP + AMP <=> 2 ADP (R00127, EC 2.7.4.3). Catalysed by adenylate kinase: CPT03_13245.
(4) ADP <=> ATP. ATP + NDP <=> ADP + Nucleoside triphosphate (R00331, EC 2.7.4.6). Catalysed by nucleoside-diphosphate kinase: CPT03_21045.

## Reaction sequence 5 (genes listed for only part of it)
(1) UDP <=> dUDP. Reaction R02018 (CPT03_21615, CPT03_21610), as in step 7 of reaction sequence 1.
(2) dUDP <=> dUTP. Reaction R02331 (CPT03_21045), as in step 8 of reaction sequence 1.
(3) dUTP => dUMP. dUTP + H2O <=> dUMP + Diphosphate (R02100, EC 3.6.1.23). Catalysed by dUTP diphosphatase: CPT03_16335.
(4) dUMP => dTMP. dUMP + 5,10-Methylenetetrahydrofolate <=> Dihydrofolate + dTMP (R02101, EC 2.1.1.45). Catalysed by thymidylate synthase: CPT03_01485.
(5) dTMP => dTDP. Reaction R02094.
(6) dTDP <=> dTTP. ATP + dTDP <=> ADP + dTTP (R02093, EC 2.7.4.6). Catalysed by nucleoside-diphosphate kinase: CPT03_21045.

## Reaction sequence 6 (genes listed for only part of it)
(1) GMP => Guanosine. GMP + H2O <=> Guanosine + Orthophosphate (R01227, EC 3.1.3.5). Catalysed by 5'-nucleotidase: CPT03_07835, CPT03_13610; 5'/3'-nucleotidase: CPT03_14680.
(2) Guanosine <=> Guanine. Guanosine + Orthophosphate <=> Guanine + alpha-D-Ribose 1-phosphate (R02147, EC 2.4.2.1). Catalysed by purine-nucleoside phosphorylase: CPT03_21450; purine/pyrimidine-nucleoside phosphorylase: CPT03_17800.
(3) Guanine => Xanthine. Guanine + H2O <=> Xanthine + Ammonia (R01676, EC 3.5.4.3). Catalysed by guanine deaminase: CPT03_22260.
(4) Xanthine => Urate. Reaction R02103 or R02107.

## Further reactions
IMP => Inosine. IMP + H2O <=> Inosine + Orthophosphate (R01126, EC 3.1.3.5). Catalysed by 5'-nucleotidase: CPT03_07835, CPT03_13610; 5'/3'-nucleotidase: CPT03_14680.
AMP => Adenosine. AMP + H2O <=> Adenosine + Orthophosphate (R00183, EC 3.1.3.5). Catalysed by 5'-nucleotidase: CPT03_07835, CPT03_13610; 5'/3'-nucleotidase: CPT03_14680.
Inosine <=> Hypoxanthine. Inosine + Orthophosphate <=> Hypoxanthine + alpha-D-Ribose 1-phosphate (R01863, EC 2.4.2.1). Catalysed by purine-nucleoside phosphorylase: CPT03_21450; purine/pyrimidine-nucleoside phosphorylase: CPT03_17800.
AMP => Adenine. AMP + H2O <=> Adenine + D-Ribose 5-phosphate (R00182, EC 3.2.2.4). Catalysed by AMP nucleosidase: CPT03_11640.
Adenine <=> AMP. AMP + Diphosphate <=> Adenine + 5-Phospho-alpha-D-ribose 1-diphosphate (R00190, EC 2.4.2.7). Catalysed by adenine phosphoribosyltransferase: CPT03_22105.
Hypoxanthine => IMP. IMP + Diphosphate <=> Hypoxanthine + 5-Phospho-alpha-D-ribose 1-diphosphate (R01132, EC 2.4.2.8). Catalysed by hypoxanthine phosphoribosyltransferase: hpt (CPT03_18815).
dGTP => Deoxyguanosine. dGTP + H2O <=> Deoxyguanosine + Triphosphate (R01856, EC 3.1.5.1). Catalysed by dGTPase: CPT03_06705.
dGMP => Deoxyguanosine. dGMP + H2O <=> Deoxyguanosine + Orthophosphate (R01968, EC 3.1.3.5). Catalysed by 5'-nucleotidase: CPT03_07835, CPT03_13610; 5'/3'-nucleotidase: CPT03_14680.
Deoxyguanosine <=> Guanine. Deoxyguanosine + Orthophosphate <=> Guanine + 2-Deoxy-D-ribose 1-phosphate (R01969, EC 2.4.2.1). Catalysed by purine-nucleoside phosphorylase: CPT03_21450.
Guanine => GMP. GMP + Diphosphate <=> Guanine + 5-Phospho-alpha-D-ribose 1-diphosphate (R01229, EC 2.4.2.8). Catalysed by hypoxanthine phosphoribosyltransferase: hpt.
dGMP <=> dGDP. ATP + dGMP <=> ADP + dGDP (R02090, EC 2.7.4.8). Catalysed by guanylate kinase: CPT03_18080.
Uracil => UMP. UMP + Diphosphate <=> Uracil + 5-Phospho-alpha-D-ribose 1-diphosphate (R00966, EC 2.4.2.9). Catalysed by uracil phosphoribosyltransferase: CPT03_17220; pyrimidine operon attenuation protein / uracil phosphoribosyltransferase: CPT03_00290, CPT03_15145.
UMP => Uridine. UMP + H2O <=> Uridine + Orthophosphate (R00963, EC 3.1.3.5). Catalysed by 5'-nucleotidase: CPT03_07835, CPT03_13610; 5'/3'-nucleotidase: CPT03_14680.
Uridine => UMP. ATP + Uridine <=> ADP + UMP (R00964, EC 2.7.1.48). Catalysed by uridine kinase: CPT03_03065.
Uridine => UMP. GTP + Uridine <=> GDP + UMP (R00968, EC 2.7.1.48). Catalysed by uridine kinase: CPT03_03065.
Uridine <=> Uracil. Uridine + Orthophosphate <=> Uracil + alpha-D-Ribose 1-phosphate (R01876, EC 2.4.2.2, 2.4.2.3). Catalysed by uridine phosphorylase: CPT03_07815; purine/pyrimidine-nucleoside phosphorylase: CPT03_17800.
CMP => Cytidine. CMP + H2O <=> Cytidine + Orthophosphate (R00511, EC 3.1.3.5). Catalysed by 5'-nucleotidase: CPT03_07835, CPT03_13610; 5'/3'-nucleotidase: CPT03_14680.
Cytidine => CMP. ATP + Cytidine <=> ADP + CMP (R00513, EC 2.7.1.48). Catalysed by uridine kinase: CPT03_03065.
CMP <=> CDP. ATP + CMP <=> ADP + CDP (R00512, EC 2.7.4.25). Catalysed by CMP/dCMP kinase: CPT03_00360.
Cytidine => CMP. GTP + Cytidine <=> GDP + CMP (R00517, EC 2.7.1.48). Catalysed by uridine kinase: CPT03_03065.
Cytidine => Uridine. Cytidine + H2O <=> Uridine + Ammonia (R01878, EC 3.5.4.5). Catalysed by cytidine deaminase: CPT03_14315.
Cytidine <=> Cytosine. Cytidine + Orthophosphate <=> Cytosine + alpha-D-Ribose 1-phosphate (R02296, EC 2.4.2.2). Catalysed by purine/pyrimidine-nucleoside phosphorylase: CPT03_17800.
dCMP => dUMP. dCMP + H2O <=> dUMP + Ammonia (R01663, EC 3.5.4.12). Catalysed by dCMP deaminase: CPT03_22505.
dUMP => Deoxyuridine. dUMP + H2O <=> Deoxyuridine + Orthophosphate (R02102, EC 3.1.3.5). Catalysed by 5'-nucleotidase: CPT03_07835, CPT03_13610; 5'/3'-nucleotidase: CPT03_14680.
Deoxyuridine => dUMP. ATP + Deoxyuridine <=> ADP + dUMP (R02099, EC 2.7.1.21). Catalysed by thymidine kinase: CPT03_21985.
dCMP => Deoxycytidine. dCMP + H2O <=> Deoxycytidine + Orthophosphate (R01664, EC 3.1.3.5). Catalysed by 5'-nucleotidase: CPT03_07835, CPT03_13610; 5'/3'-nucleotidase: CPT03_14680.
Deoxycytidine => dCMP. ATP + Deoxycytidine <=> ADP + dCMP (R01666, EC 2.7.1.74). Catalysed by deoxyadenosine/deoxycytidine kinase: CPT03_04960.
dCMP <=> dCDP. ATP + dCMP <=> ADP + dCDP (R01665, EC 2.7.4.25). Catalysed by CMP/dCMP kinase: CPT03_00360.
Deoxycytidine => Deoxyuridine. Deoxycytidine + H2O <=> Deoxyuridine + Ammonia (R02485, EC 3.5.4.5). Catalysed by cytidine deaminase: CPT03_14315.
dCTP => dUTP. dCTP + H2O <=> dUTP + Ammonia (R02325, EC 3.5.4.13). Catalysed by dCTP deaminase: CPT03_19920.
dTMP => Thymidine. dTMP + H2O <=> Thymidine + Orthophosphate (R01569, EC 3.1.3.5). Catalysed by 5'-nucleotidase: CPT03_07835, CPT03_13610; 5'/3'-nucleotidase: CPT03_14680.
Thymidine => dTMP. ATP + Thymidine <=> ADP + dTMP (R01567, EC 2.7.1.21). Catalysed by thymidine kinase: CPT03_21985.
Thymidine <=> Thymine. Thymidine + Orthophosphate <=> Thymine + 2-Deoxy-D-ribose 1-phosphate (R01570, EC 2.4.2.2). Catalysed by purine/pyrimidine-nucleoside phosphorylase: CPT03_17800.
dTTP => dTMP. dTTP + H2O <=> dTMP + Diphosphate (R11323, EC 3.6.1.-). Catalysed by nucleoside triphosphate pyrophosphatase: maf (CPT03_12480).
Adenosine <=> Adenine. Adenosine + Orthophosphate <=> Adenine + alpha-D-Ribose 1-phosphate (R01561, EC 2.4.2.1). Catalysed by purine-nucleoside phosphorylase: CPT03_21450; purine/pyrimidine-nucleoside phosphorylase: CPT03_17800.
Xanthine => Xanthosine 5'-phosphate. Xanthosine 5'-phosphate + Diphosphate <=> Xanthine + 5-Phospho-alpha-D-ribose 1-diphosphate (R02142, EC 2.4.2.8). Catalysed by hypoxanthine phosphoribosyltransferase: hpt.
Xanthosine 5'-phosphate => Xanthosine. Xanthosine 5'-phosphate + H2O <=> Xanthosine + Orthophosphate (R02719, EC 3.1.3.5). Catalysed by 5'-nucleotidase: CPT03_07835, CPT03_13610; 5'/3'-nucleotidase: CPT03_14680.
Xanthosine <=> Xanthine. Xanthosine + Orthophosphate <=> Xanthine + alpha-D-Ribose 1-phosphate (R02297, EC 2.4.2.1). Catalysed by purine-nucleoside phosphorylase: CPT03_21450; purine/pyrimidine-nucleoside phosphorylase: CPT03_17800.
UTP => UMP. UTP + H2O <=> UMP + Diphosphate (R00662, EC 3.6.1.-). Catalysed by nucleoside triphosphate pyrophosphatase: maf.
CTP => CMP. CTP + H2O <=> CMP + Diphosphate (R00515, EC 3.6.1.-). Catalysed by nucleoside triphosphate pyrophosphatase: maf.
XTP => Xanthosine 5'-phosphate. XTP + H2O <=> Xanthosine 5'-phosphate + Diphosphate (R02720, EC 3.6.1.66). Catalysed by XTP/dITP diphosphohydrolase: rdgB (CPT03_20945).
dIDP <=> dITP. ATP + dIDP <=> ADP + dITP (R03530, EC 2.7.4.6). Catalysed by nucleoside-diphosphate kinase: CPT03_21045.
dITP => 2'-Deoxyinosine 5'-phosphate. dITP + H2O <=> 2'-Deoxyinosine 5'-phosphate + Diphosphate (R03531, EC 3.6.1.66). Catalysed by XTP/dITP diphosphohydrolase: rdgB.
2'-Deoxyinosine 5'-phosphate => Deoxyinosine. 2'-Deoxyinosine 5'-phosphate + H2O <=> Deoxyinosine + Orthophosphate (R12958, EC 3.1.3.5). Catalysed by 5'-nucleotidase: CPT03_07835, CPT03_13610; 5'/3'-nucleotidase: CPT03_14680.
Deoxyinosine <=> Hypoxanthine. Deoxyinosine + Orthophosphate <=> Hypoxanthine + 2-Deoxy-D-ribose 1-phosphate (R02748, EC 2.4.2.1). Catalysed by purine-nucleoside phosphorylase: CPT03_21450.
IDP <=> ITP. ATP + IDP <=> ADP + ITP (R00722, EC 2.7.4.6). Catalysed by nucleoside-diphosphate kinase: CPT03_21045.
dAMP <=> dADP. ATP + dAMP <=> ADP + dADP (R01547, EC 2.7.4.3). Catalysed by adenylate kinase: CPT03_13245.
dAMP => Deoxyadenosine. dAMP + H2O <=> Deoxyadenosine + Orthophosphate (R02088, EC 3.1.3.5). Catalysed by 5'-nucleotidase: CPT03_07835, CPT03_13610; 5'/3'-nucleotidase: CPT03_14680.
Deoxyadenosine => dAMP. ATP + Deoxyadenosine <=> ADP + dAMP (R02089, EC 2.7.1.76). Catalysed by deoxyadenosine/deoxycytidine kinase: CPT03_04960.
Deoxyadenosine <=> Adenine. Deoxyadenosine + Orthophosphate <=> Adenine + 2-Deoxy-D-ribose 1-phosphate (R02557, EC 2.4.2.1). Catalysed by purine-nucleoside phosphorylase: CPT03_21450.

The pathway described above: Nucleotide metabolism - Pedobacter ginsengisoli
KEGG pathway pgs01232
Class: Pathway map

## Modules complete in this genome
Adenine ribonucleotide biosynthesis, IMP => ADP,ATP (M00049)
Guanine ribonucleotide biosynthesis, IMP => GDP,GTP (M00050)
Pyrimidine ribonucleotide biosynthesis, UMP => UDP/UTP,CDP/CTP (M00052)
Deoxyribonucleotide biosynthesis, ADP/GDP/CDP/UDP => dATP/dGTP/dCTP/dUTP (M00053)
